One subsystem of AGORA2 Staphylococcus aureus M1216, a genome-scale metabolic model of Staphylococcus aureus M1216, version 2.01: 23 reactions and 14 genes.

1. Carbamoyl-Phosphate Synthase (Glutamine-Hydrolysing), EC 6.3.5.5
   2 ATP + L-glutamine + H2O + Bicarbonate => 2 ADP + Carbamoyl phosphate + L-glutamate + 2 H+ + phosphate  (cytosol)
   Genes: 1158477.3.584_4.peg or 1158477.3.585_1.peg

2. aspartate carbamoyltransferase, EC 2.1.3.2
   L-aspartate + Carbamoyl phosphate => N-Carbamoyl-L-aspartate + H+ + phosphate  (cytosol)
   Genes: 1158477.3.582_5.peg

3. Dihydroorotase, EC 3.5.2.3
   (S)-dihydroorotate + H2O <=> N-Carbamoyl-L-aspartate + H+  (cytosol)
   Genes: 1158477.3.583_6.peg

4. CTP Synthase (Glutamine), EC 6.3.4.2
   ATP + L-glutamine + H2O + UTP => ADP + CTP + L-glutamate + 2 H+ + phosphate  (cytosol)
   Genes: 1158477.3.1492_19.peg

5. dihydoorotic acid dehydrogenase (quinone8), EC 1.3.5.2
   (S)-dihydroorotate + Ubiquinone-8 => Orotate + Ubiquinol-8  (cytosol)
   Genes: 1158477.3.1941_7.peg

6. Orotidine-5-phosphate pyrophosphate phosphoribosyltransferase, EC 2.4.2.10
   Orotate + 5-Phospho-alpha-D-ribose 1-diphosphate => Orotidine 5-phosphate + Diphosphate  (cytosol)
   Genes: 1158477.3.587_13.peg

7. Orotidine-5-Phosphate Decarboxylase, EC 4.1.1.23
   H+ + Orotidine 5-phosphate => CO2 + UMP  (cytosol)
   Genes: 1158477.3.586_14.peg

8. dihydroorotic acid (menaquinone-8), EC 1.3.5.2
   (S)-dihydroorotate + Menaquinone 8 => Menaquinol 8 + Orotate  (cytosol)
   Genes: 1158477.3.1941_7.peg

9. Uridine Kinase (ATP:Uridine), EC 2.7.1.213, 2.7.1.48
   ATP + Uridine => ADP + H+ + UMP  (cytosol)
   Genes: U79_RS09190

10. cytidine kinase (dCTP:Cytidine), EC 2.7.1.48
   Cytidine + dCTP => CMP + dCDP + H+  (cytosol)
   Genes: U79_RS09190

11. cytidine kinase (dUTP:Cytidine), EC 2.7.1.48
   Cytidine + dUTP => CMP + dUDP + H+  (cytosol)
   Genes: U79_RS09190

12. cytidine kinase (dATP:Cytidine), EC 2.7.1.48
   Cytidine + dATP => CMP + dADP + H+  (cytosol)
   Genes: U79_RS09190

13. cytidine kinase (dGTP:Cytidine), EC 2.7.1.48
   Cytidine + dGTP => CMP + dGDP + H+  (cytosol)
   Genes: U79_RS09190

14. cytidine kinase (dTTP:Cytidine), EC 2.7.1.48
   Cytidine + dTTP => CMP + dTDP + H+  (cytosol)
   Genes: U79_RS09190

15. uridine kinase (GTP:Uridine), EC 2.7.1.48
   GTP + Uridine => GDP + H+ + UMP  (cytosol)
   Genes: U79_RS09190

16. uridine kinase (ITP:Uridine), EC 2.7.1.48
   ITP(3-) + Uridine => H+ + IDP(3-) + UMP  (cytosol)
   Genes: U79_RS09190

17. uridine kinase (UTP:Uridine), EC 2.7.1.48
   Uridine + UTP => H+ + UDP + UMP  (cytosol)
   Genes: U79_RS09190

18. uridine kinase (dCTP:Uridine), EC 2.7.1.48
   dCTP + Uridine => dCDP + H+ + UMP  (cytosol)
   Genes: U79_RS09190

19. uridine kinase (dUTP:Uridine), EC 2.7.1.48
   dUTP + Uridine => dUDP + H+ + UMP  (cytosol)
   Genes: U79_RS09190

20. uridine kinase (dATP:Uridine), EC 2.7.1.48
   dATP + Uridine => dADP + H+ + UMP  (cytosol)
   Genes: U79_RS09190

21. uridine kinase (dGTP:Uridine), EC 2.7.1.48
   dGTP + Uridine => dGDP + H+ + UMP  (cytosol)
   Genes: U79_RS09190

22. uridine kinase (dTTP:Uridine), EC 2.7.1.48
   dTTP + Uridine => dTDP + H+ + UMP  (cytosol)
   Genes: U79_RS09190

23. yUMP synthetase, EC 4.2.1.70
   alpha-D-Ribose 5-phosphate + uracil <=> H2O + Pseudouridine 5-phosphate  (cytosol)
   Genes: (U79_RS07290 and U79_RS11950) or (U79_RS09855 and unknown genes and U79_RS08625 and unknown gene and U79_RS06940)

Subsystem: Pyrimidine synthesis